One subsystem of Path2Models BMID000000140858, a genome-scale metabolic model of Schizosaccharomyces pombe (strain 972 / ATCC 24843): 18 reactions and 18 genes.
The model assigns no subsystems; reactions are grouped by the KEGG pathway of their KEGG reaction, so a group may be only a fragment of its pathway. Arrows are two-way because the pipeline did not curate directions.

1. D-fructose-1,6-bisphosphate D-glyceraldehyde-3-phosphate-lyase (glycerone-phosphate-forming), EC 4.1.2.13
   D-fructofuranose 1,6-bisphosphate(4-) <-> D-glyceraldehyde 3-phosphate + glycerone phosphate  (intracellular)
   Genes: fba1

2. D-glyceraldehyde-3-phosphate aldose-ketose-isomerase, EC 5.3.1.1
   glycerone phosphate <-> D-glyceraldehyde 3-phosphate  (intracellular)
   Genes: tpi1

3. D-Fructose 1-phosphate D-glyceraldehyde-3-phosphate-lyase, EC 4.1.2.13
   D-glyceraldehyde + glycerone phosphate <-> D-fructofuranose 1-phosphate(2-)  (intracellular)
   Genes: fba1

4. ATP:D-fructose-6-phosphate 1-phosphotransferase, EC 2.7.1.11
   H(+) + D-fructofuranose 1,6-bisphosphate(4-) + ADP <-> ATP + beta-D-fructofuranose 6-phosphate(2-)  (intracellular)
   Genes: pfk1 or fbp1

5. D-Fructose-1,6-bisphosphate 1-phosphohydrolase, EC 3.1.3.11
   H2O + D-fructofuranose 1,6-bisphosphate(4-) <-> beta-D-fructofuranose 6-phosphate(2-) + phosphate  (intracellular)
   Genes: fbp1 or pfk1

6. ATP:D-fructose 6-phosphotransferase, EC 2.7.1.1, 2.7.1.4
   H(+) + ADP + beta-D-fructofuranose 6-phosphate(2-) <-> beta-D-fructofuranose + ATP  (intracellular)
   Genes: hxk1 or hxk2

7. D-Glucitol:NAD+ 2-oxidoreductase, EC 1.1.1.12, 1.1.1.14, 1.1.1.15, 1.1.1.9
   H(+) + NADH(2-) + beta-D-fructofuranose <-> D-glucitol + NAD(+)  (intracellular)
   Genes: tms1

8. beta-D-fructose-2,6-bisphosphate 2-phosphohydrolase, EC 3.1.3.25, 3.1.3.46
   H2O + beta-D-fructofuranose 2,6-bisphosphate(4-) <-> beta-D-fructofuranose 6-phosphate(2-) + phosphate  (intracellular)
   Genes: SPOM_SPAC144.17C or fpb26

9. ATP:D-fructose-6-phosphate 2-phosphotransferase, EC 2.7.1.105, 2.7.1.11
   H(+) + beta-D-fructofuranose 2,6-bisphosphate(4-) + ADP <-> ATP + beta-D-fructofuranose 6-phosphate(2-)  (intracellular)
   Genes: SPOM_SPAC222.13C or SPOM_SPAPB17E12.14C

10. D-mannose-6-phosphate aldose-ketose-isomerase, EC 5.3.1.8
   beta-D-fructofuranose 6-phosphate(2-) <-> D-mannopyranose 6-phosphate(2-)  (intracellular)
   Genes: mpi1

11. ATP:D-mannose 6-phosphotransferase, EC 2.7.1.1, 2.7.1.7
   H(+) + D-mannopyranose 6-phosphate(2-) + ADP <-> D-mannopyranose + ATP  (intracellular)
   Genes: hxk1 or hxk2

12. Protein-N(pai)-phosphohistidine:sugar N(pai)-phosphotransferase, EC 2.7.1.69
   2 H(+) + D-mannopyranose 6-phosphate(2-) + Protein histidine <-> D-mannopyranose + Protein N(pi)-phospho-L-histidine  (intracellular)
   Genes: hxk1 or hxk2

13. D-mannose 6-phosphate 1,6-phosphomutase, EC 5.4.2.8
   alpha-D-mannose 1-phosphate(2-) <-> D-mannopyranose 6-phosphate(2-)  (intracellular)
   Genes: pmm1

14. R03234, EC 1.1.1.-
   H(+) + NADPH + L-sorbose 1-phosphate <-> D-glucitol 6-phosphate + NADP(+)  (intracellular)
   Genes: SPOM_SPAC186.02C or SPOM_SPAC186.07C

15. GDPmannose:mannan 1,4-beta-D-mannosyltransferase, EC 2.4.1.-
   GDP(2-) + 1,4-beta-D-Mannan <-> 1,4-beta-D-Mannan + GDP-alpha-D-mannose  (intracellular)
   Genes: gmh6

16. GTP:alpha-D-mannose-1-phosphate guanylyltransferase, EC 2.7.7.13
   H(+) + GTP + alpha-D-mannose 1-phosphate(2-) <-> diphosphate(3-) + GDP-alpha-D-mannose  (intracellular)
   Genes: mpg2 or mpg1

17. R00887, EC 2.4.1.-
   mannan + GDP-alpha-D-mannose <-> mannan + GDP(2-)  (intracellular)
   Genes: gmh6

18. GDP:D-mannose-1-phosphate guanylyltransferase, EC 2.7.7.22
   H(+) + GDP-alpha-D-mannose + phosphate <-> H(+) + GDP(2-) + alpha-D-mannose 1-phosphate(2-)  (intracellular)
   Genes: mpg2 or mpg1

Subsystem: Fructose and mannose metabolism